Murein Biosynthesis in an organism or community that the file does not name
Subsystem of E. coli iJR904 (bioasp/meneco-pp), a genome-scale metabolic model of an organism or community that the file does not name. It holds 14 reactions.
The model file names no subsystems; reactions are grouped by the subsystem or pathway that their identifiers have in BiGG, VMH, KEGG or MetaCyc, so a group may be only a fragment of its pathway.

- H2O + Two disacharide linked murein units, pentapeptide corsslinked tripeptide (A2pm->A2pm) (middle of chain) => D-Alanyl-D-alanine + Two disacharide linked murein units, tripeptide crosslinked tripeptide (A2pm->A2pm) (middle of chain) in the periplasm. Murein L,D-carboxypeptidase (murein5px3p) (periplasm) (EC 3.4.17.13), no gene assigned.
- 2 Undecaprenyl-diphospho-N-acetylmuramoyl-(N-acetylglucosamine)-L-ala-D-glu-meso-2,6-diaminopimeloyl-D-ala-D-ala [cytosol] => 2 H+ [cytosol] + 2 Undecaprenyl diphosphate [cytosol] + Two linked disacharide pentapeptide murein units (uncrosslinked, middle of chain) [periplasm]. Murein polymerizing transglycosylase, no gene assigned.
- Two linked disacharide pentapeptide murein units (uncrosslinked, middle of chain) => Two disacharide linked murein units, pentapeptide crosslinked tetrapeptide (A2pm->D-ala) (middle of chain) + ala-D in the periplasm. Murein crosslinking transpeptidase 1A:(A2pm->D-ala) (periplasm), no gene assigned.
- H2O + Two disacharide linked murein units, pentapeptide crosslinked tetrapeptide (A2pm->D-ala) (middle of chain) => Two disacharide linked murein units, tetrapeptide corsslinked tetrapeptide (A2pm->D-ala) (middle of chain) + ala-D in the periplasm. Murein D,D-carboxypeptidase (murein5px4p) (periplasm) (EC 3.4.16.4), no gene assigned.
- H2O + Two disacharide linked murein units, pentapeptide crosslinked tetrapeptide (A2pm->D-ala) (middle of chain) => D-Alanyl-D-alanine + Two disacharide linked murein units, tripeptide crosslinked tetrapeptide (A2pm->D-ala) (middle of chain) in the periplasm. Murein L,D-carboxypeptidase (murein5px4p) (periplasm) (EC 3.4.17.13), no gene assigned.
- H2O + Two linked disacharide pentapeptide murein units (uncrosslinked, middle of chain) => Two linked disacharide pentapeptide and tetrapeptide murein units (uncrosslinked, middle of chain) + ala-D in the periplasm. Murein D,D-carboxypeptidase (murein5p5p) (periplasm) (EC 3.4.16.4), no gene assigned.
- H2O + Two linked disacharide pentapeptide and tetrapeptide murein units (uncrosslinked, middle of chain) => Two linked disacharide tetrapeptide murein units (uncrosslinked, middle of chain) + ala-D in the periplasm. Murein D,D-carboxypeptidase (murein5p4p) (periplasm) (EC 3.4.16.4), no gene assigned.
- H2O + Two linked disacharide tetrapeptide murein units (uncrosslinked, middle of chain) => Two linked disacharide tetrapeptide and tripeptide murein units (uncrosslinked, middle of chain) + ala-D in the periplasm. Murein L,D-carboxypeptidase (murein4p4p) (periplasm) (EC 3.4.17.13), no gene assigned.
- H2O + Two linked disacharide tetrapeptide and tripeptide murein units (uncrosslinked, middle of chain) => Two linked disacharide tripeptide murein units (uncrosslinked, middle of chain) + ala-D in the periplasm. Murein L,D-carboxypeptidase (murein4p3p) (periplasm) (EC 3.4.17.13), no gene assigned.
- H2O + Two linked disacharide pentapeptide murein units (uncrosslinked, middle of chain) => D-Alanyl-D-alanine + Two linked disacharide pentapeptide and tripeptide murein units (uncrosslinked, middle of chain) in the periplasm. Murein L,D-carboxypeptidase (murein5p5p) (periplasm) (EC 3.4.17.13), no gene assigned.
- H2O + Two linked disacharide pentapeptide and tripeptide murein units (uncrosslinked, middle of chain) => Two linked disacharide tetrapeptide and tripeptide murein units (uncrosslinked, middle of chain) + ala-D in the periplasm. Murein D,D-carboxypeptidase (murein5p3p) (periplasm) (EC 3.4.16.4), no gene assigned.
- Undecaprenyl-diphospho-N-acetylmuramoyl-(N-acetylglucosamine)-L-ala-D-glu-meso-2,6-diaminopimeloyl-D-ala-D-ala [cytosol] + Two linked disacharide pentapeptide murein units (uncrosslinked, middle of chain) [periplasm] => Three linked disacharide pentapeptide murein units (uncrosslinked, middle of chain) [periplasm] + H+ [cytosol] + Undecaprenyl diphosphate [cytosol]. Murein polymerizing transglycosylase 2 (three linked units), no gene assigned.
- Three linked disacharide pentapeptide murein units (uncrosslinked, middle of chain) => Three disacharide linked murein units (pentapeptide crosslinked tetrapeptide (A2pm->D-ala) tetrapeptide corsslinked tetrapeptide (A2pm->D-ala)) (middle of chain) + 2 ala-D in the periplasm. Murein crosslinking transpeptidase 1A:(A2pm->D-ala) (periplasm), no gene assigned.
- H2O + Three disacharide linked murein units (pentapeptide crosslinked tetrapeptide (A2pm->D-ala) tetrapeptide corsslinked tetrapeptide (A2pm->D-ala)) (middle of chain) => Three disacharide linked murein units (tetrapeptide crosslinked tetrapeptide (A2pm->D-ala) & tetrapeptide corsslinked tetrapeptide (A2pm->D-ala)) (middle of chain) + ala-D in the periplasm. Murein D,D-carboxypeptidase (murein5px4px4p) (periplasm) (EC 3.4.16.4), no gene assigned.